One subsystem of iJB785 (BioModels BIOMD0000001083), a genome-scale metabolic model of an unnamed organism: 23 reactions and 19 genes.
The model assigns no subsystems; reactions are grouped by the KEGG pathway of their KEGG reaction, so a group may be only a fragment of its pathway.

- H+ + Orotidine 5'-phosphate -> CO2 + UMP in the cytosol. Orotidine-5'-phosphate decarboxylase (EC 4.1.1.23), encoded by SYNPCC7942_RS13055.
- ATP + UMP <-> ADP + UDP in the cytosol. UMP kinase (EC 2.7.4.4, 2.7.4.22, 2.7.4.14), encoded by SYNPCC7942_RS02570.
- ATP + CMP <-> ADP + CDP in the cytosol. Cytidylate kinase (CMP) (EC 2.7.4.25, 2.7.4.14), encoded by SYNPCC7942_RS05900.
- CDP + Reduced thioredoxin -> DCDP + H2O + Oxidized thioredoxin in the cytosol. Ribonucleoside-diphosphate reductase (CDP) (EC 1.17.4.1), encoded by SYNPCC7942_RS08210.
- ATP + DCDP <-> ADP + DCTP in the cytosol. Nucleoside-diphosphate kinase (ATP:dCDP) (EC 2.7.4.6), encoded by SYNPCC7942_RS12670.
- DCTP + H2O + H+ -> DUTP + Ammonium in the cytosol. DCTP deaminase (EC 3.5.4.13), encoded by SYNPCC7942_RS03695.
- ATP + DUDP <-> ADP + DUTP in the cytosol. Nucleoside-diphosphate kinase (ATP:dUDP) (EC 2.7.4.6), encoded by SYNPCC7942_RS12670.
- H+ + NADPH + Oxidized thioredoxin -> NADP+ + Reduced thioredoxin in the cytosol. Thioredoxin reductase (NADPH) (EC 1.8.1.9, 1.6.4.5), encoded by SYNPCC7942_RS03195.
- Reduced thioredoxin + UDP -> DUDP + H2O + Oxidized thioredoxin in the cytosol. Ribonucleoside-diphosphate reductase (UDP) (EC 1.17.4.1), encoded by SYNPCC7942_RS08210.
- ATP + DUMP <-> ADP + DUDP in the cytosol. Uridylate kinase (dUMP) (EC 2.7.4.13, 2.7.4.4, 2.7.4.9), encoded by SYNPCC7942_RS00470.
- ATP + CDP <-> ADP + CTP in the cytosol. Nucleoside-diphosphate kinase (ATP:CDP) (EC 2.7.4.6), encoded by SYNPCC7942_RS12670.
- CTP + H2O + H+ -> Ammonium + UTP in the cytosol. DCTP deaminase (EC 3.5.4.13), encoded by SYNPCC7942_RS09635.
- H2O + UTP -> H+ + Diphosphate + UMP in the cytosol. Nucleoside triphosphate pyrophosphorylase (utp) (EC 3.6.1.8, 3.6.1.9), encoded by SYNPCC7942_RS07630.
- ATP + L-Glutamine + H2O + UTP -> ADP + CTP + L-Glutamate + 2 H+ + Phosphate in the cytosol. CTP synthase (glutamine) (EC 6.3.4.2), encoded by SYNPCC7942_RS09920.
- ATP + UDP <-> ADP + UTP in the cytosol. Nucleoside-diphosphate kinase (ATP:UDP) (EC 2.7.4.6), encoded by SYNPCC7942_RS12670.
- 2 ATP + L-Glutamine + H2O + Bicarbonate -> 2 ADP + Carbamoyl phosphate + L-Glutamate + 2 H+ + Phosphate in the cytosol. Carbamoyl-phosphate synthase (glutamine-hydrolysing) (EC 6.3.5.5), encoded by carB [SYNPCC7942_RS03645] and SYNPCC7942_RS10760.
- L-Aspartate + Carbamoyl phosphate <-> N-Carbamoyl-L-aspartate + H+ + Phosphate in the cytosol. Aspartate carbamoyltransferase (EC 2.1.3.2), encoded by SYNPCC7942_RS02475 and SYNPCC7942_RS03430.
- (S)-Dihydroorotate + H2O <-> N-Carbamoyl-L-aspartate + H+ in the cytosol. Dihydroorotase (EC 3.5.2.3), encoded by SYNPCC7942_RS02485.
- Orotidine 5'-phosphate + Diphosphate <-> Orotate + 5-Phospho-alpha-D-ribose 1-diphosphate in the cytosol. Orotate phosphoribosyltransferase (EC 2.4.2.10), encoded by SYNPCC7942_RS13200.
- 5-Phospho-alpha-D-ribose 1-diphosphate + Uracil -> Diphosphate + UMP in the cytosol. Uracil phosphoribosyltransferase (EC 2.4.2.9), encoded by SYNPCC7942_RS08725.
- DUMP + H+ + 5,10-Methylenetetrahydrofolate + NADPH -> DTMP + NADP+ + 5,6,7,8-Tetrahydrofolate in the cytosol. Thymidylate synthase (FAD dependent) (EC 2.1.1.148), encoded by SYNPCC7942_RS05355.
- ATP + DTMP <-> ADP + DTDP in the cytosol. DTMP kinase (EC 2.7.4.13, 2.7.4.12, 2.7.4.9), encoded by SYNPCC7942_RS00470.
- ATP + DTDP <-> ADP + DTTP in the cytosol. Nucleoside-diphosphate kinase (ATP:dTDP) (EC 2.7.4.6), encoded by SYNPCC7942_RS12670.

Subsystem: Pyrimidine metabolism